Fluorobenzoate degradation in Escherichia coli 2866750
Subsystem of AGORA2 Escherichia coli 2866750, a genome-scale metabolic model of Escherichia coli 2866750, version 2.01. It holds 3 reactions and 1 gene.

1. 3-fluorocyclohexadiene-cis,cis-1,2-diol-1-carboxylate:NAD+oxidoreductase (decarboxylating)
   3-Fluorocyclohexadiene-cis,cis-1,2-diol-1-carboxylate + NAD+ => 3-Fluorocatechol + CO2 + NADH  (cytosol)
   Genes: WP_000347652.1

2. 4-fluorocyclohexadiene-cis,cis-1,2-diol-1-carboxylate:NAD+oxidoreductase (decarboxylating)
   4-Fluorocyclohexadiene-cis,cis-1,2-diol-1-carboxylate + NAD+ <=> 4-Fluorocatechol + CO2 + NADH  (cytosol)
   Genes: WP_000347652.1

3. 5-Fluorocyclohexadiene-cis,cis-1,2-diol-1-carboxylate:NAD+oxidoreductase (decarboxylating)
   5-Fluorocyclohexadiene-cis,cis-1,2-diol-1-carboxylate + NAD+ <=> 4-Fluorocatechol + CO2 + NADH  (cytosol)
   Genes: WP_000347652.1